Path2Models BMID000000140209: Atrazine degradation
Organism: Frankia sp. (strain EuI1c)
5 reactions and 11 genes.
The model assigns no subsystems; reactions are grouped by the KEGG pathway of their KEGG reaction, so a group may be only a fragment of its pathway. Arrows are two-way because the pipeline did not curate directions.

1. Urea amidohydrolase (MNXR5297_i), EC 3.5.1.5
   2 H(+) + urea + H2O <=> CO(2) + 2 NH4(+)  (intracellular)
   Genes: FraEuI1c_5898 or FraEuI1c_5899 or FraEuI1c_5900 or MetaCyc_GHN6_5939_MONOMER or MetaCyc_GHN6_5940_MONOMER or MetaCyc_GHN6_5941_MONOMER

2. urea-1-carboxylate amidohydrolase (MNXR681_i), EC 3.5.1.54
   3 H(+) + urea-1-carboxylate + H2O <=> 2 CO(2) + 2 NH4(+)  (intracellular)
   Genes: FraEuI1c_3831 or MetaCyc_GHN6_3864_MONOMER

3. 4-(ethylamino)-2-hydroxy-6-(isopropylamino)-1,3,5-triazine ethylaminohydrolase (MNXR60338_i), EC 3.5.99.3
   H2O + 4-amino-6-chloro-1,3,5-triazin-2-ol <=> 2 H(+) + ammelide + Cl(-)  (intracellular)
   Genes: FraEuI1c_5874 or FraEuI1c_6695

4. 4-(Ethylamino)-2-hydroxy-6-(isopropylamino)-1,3,5-triazine ethylaminohydrolase (MNXR6544_i), EC 3.5.99.3
   H(+) + 4-ethylamino-6-isopropylamino-1,3,5-triazin-2-ol + H2O <=> N-isopropylammelide + ethylamine  (intracellular)
   Genes: FraEuI1c_5874 or FraEuI1c_6695

5. Cyanuric acid amidohydrolase (MNXR16194_i), EC 3.5.2.15
   H(+) + biuret + bicarbonate <=> cyanuric acid + 2 H2O  (intracellular)
   Genes: FraEuI1c_3137